Cardiolipin Biosynthesis CL(a-13:0/i-24:0/i-15:0/a-15:0)[rac] (SMP0536708)

Organism: Mus musculus
Category: Metabolite Pathway / Metabolic

Description
Cardiolipin (CL) is an important component of the inner mitochondrial membrane where it constitutes about 20% of the total lipid composition. It is essential for the optimal function of numerous enzymes that are involved in mitochondrial energy metabolism (Wikipedia). Cardiolipin biosynthesis occurs mainly in the mitochondria, but there also exists an alternative synthesis route for CDP-diacylglycerol that takes place in the endoplasmic reticulum. This second route may supplement this pathway. All membrane-localized enzymes are coloured dark green in the image. First, dihydroxyacetone phosphate (or glycerone phosphate) from glycolysis is used by the cytosolic enzyme glycerol-3-phosphate dehydrogenase [NAD(+)] to synthesize sn-glycerol 3-phosphate. Second, the mitochondrial outer membrane enzyme glycerol-3-phosphate acyltransferase esterifies an acyl-group to the sn-1 position of sn-glycerol 3-phosphate to form 1-acyl-sn-glycerol 3-phosphate (lysophosphatidic acid or LPA). Third, the enzyme 1-acyl-sn-glycerol-3-phosphate acyltransferase converts LPA into phosphatidic acid (PA or 1,2-diacyl-sn-glycerol 3-phosphate) by esterifying an acyl-group to the sn-2 position of the glycerol backbone. PA is then transferred to the inner mitochondrial membrane to continue cardiolipin synthesis. Fourth, magnesium-dependent phosphatidate cytidylyltransferase catalyzes the conversion of PA into CDP-diacylglycerol. Fifth, CDP-diacylglycerol--glycerol-3-phosphate 3-phosphatidyltransferase synthesizes phosphatidylglycerophosphate (PGP). Sixth, phosphatidylglycerophosphatase and protein-tyrosine phosphatase dephosphorylates PGP to form phosphatidylglycerol (PG). Last, cardiolipin synthase catalyzes the synthesis of cardiolipin by transferring a phosphatidyl group from a second CDP-diacylglycerol to PG. It requires a divalent metal cation cofactor.

Proteins
Glycerol-3-phosphate dehydrogenase [NAD(+)], cytoplasmic (Gpd1, P13707); Glycerol-3-phosphate dehydrogenase [NAD(+)], cytoplasmic (Gpd1, Q5DTS5); 1-Acyl-sn-glycerol-3-phosphate acyltransferase epsilon (Agpat5, Q9D1E8); 1-acyl-sn-glycerol-3-phosphate acyltransferase epsilon (Agpat5, Q8CGN6); Phosphatidate cytidylyltransferase 2 (Cds2, Q99L43); Phosphatidate cytidylyltransferase 2 (Cds2, Q6NSU1); CDP-diacylglycerol--glycerol-3-phosphate 3-phosphatidyltransferase, mitochondrial (Pgs1, Q8BHF7); CDP-diacylglycerol--glycerol-3-phosphate 3-phosphatidyltransferase, mitochondrial (Pgs1, Q8R4R7); Phosphatidylglycerophosphatase and protein-tyrosine phosphatase 1 (Ptpmt1, Q66GT5); Phosphatidylglycerophosphatase and protein-tyrosine phosphatase 1 (Ptpmt1, Q9D622); Glycerol-3-phosphate acyltransferase; Cardiolipin synthase

Genes in the diagram
Gpam, Crls1

Metabolites
Anteisotridecanoyl-CoA; CDP-DG(a-13:0/i-24:0); CDP-DG(i-15:0/a-15:0); Coenzyme A; Cytidine monophosphate; Cytidine triphosphate; Dihydroxyacetone phosphate; Glycerol 3-phosphate; Hydrogen Ion; Isotetracosanoyl-CoA; LysoPA(a-13:0/0:0); NAD; NADH; PA(a-13:0/i-24:0); PG(16:0/16:0); PGP(a-13:0/i-24:0); Phosphate; Pyrophosphate; Water

Reactions among these elements
1. Dihydroxyacetone phosphate + NADH => Glycerol 3-phosphate + NAD; enzyme: Glycerol-3-phosphate dehydrogenase [NAD(+)], cytoplasmic (Gpd1)
2. Anteisotridecanoyl-CoA + Glycerol 3-phosphate => Coenzyme A + LysoPA(a-13:0/0:0); enzyme: Glycerol-3-phosphate acyltransferase
3. LysoPA(a-13:0/0:0) + Isotetracosanoyl-CoA => PA(a-13:0/i-24:0) + Coenzyme A; enzyme: 1-Acyl-sn-glycerol-3-phosphate acyltransferase epsilon
4. Cytidine triphosphate + PA(a-13:0/i-24:0) => Pyrophosphate + CDP-DG(a-13:0/i-24:0); enzyme: Phosphatidate cytidylyltransferase 2
5. CDP-DG(a-13:0/i-24:0) + Glycerol 3-phosphate => PGP(a-13:0/i-24:0) + Cytidine monophosphate; enzyme: CDP-diacylglycerol--glycerol-3-phosphate 3-phosphatidyltransferase, mitochondrial

References
PMID 3027100, PMID 3755721, PMID 3015943, PMID 1721057, PMID 16682971, PMID 16141072